Pathway: Microbial metabolism in diverse environments - Arvicanthis niloticus (African grass rat) (part 1 of 2)
KEGG pathway anu01120
Organism: Arvicanthis niloticus (African grass rat) (Eukaryotes > Animals > Mammals > Rodents)
Genes are placed on KEGG's reference pathway by orthology. The organism may not use every step.
Class: Pathway map

Pentose phosphate pathway (Pentose phosphate cycle) (module M00004, complete in this genome)
Step 1: beta-D-Glucose 6-phosphate <=> D-Glucono-1,5-lactone 6-phosphate. beta-D-Glucose 6-phosphate + NADP+ <=> D-Glucono-1,5-lactone 6-phosphate + NADPH + H+ (R02736, EC 1.1.1.363, 1.1.1.49). Catalysed by glucose-6-phosphate 1-dehydrogenase: G6pd (117695512). Alternatively: beta-D-Glucose 6-phosphate + NAD+ <=> D-Glucono-1,5-lactone 6-phosphate + NADH + H+ (R10907, EC 1.1.1.363). Catalysed by glucose-6-phosphate 1-dehydrogenase: G6pd.
Step 2: D-Glucono-1,5-lactone 6-phosphate <=> 6-Phospho-D-gluconate. D-Glucono-1,5-lactone 6-phosphate + H2O <=> 6-Phospho-D-gluconate (R02035, EC 3.1.1.31). Catalysed by 6-phosphogluconolactonase: Pgls (117721826).
Step 3: 6-Phospho-D-gluconate <=> D-Ribulose 5-phosphate. 6-Phospho-D-gluconate + NADP+ <=> D-Ribulose 5-phosphate + CO2 + NADPH + H+ (R01528, EC 1.1.1.44). Catalysed by 6-phosphogluconate dehydrogenase: Pgd (117709179). Alternatively: 6-Phospho-D-gluconate + NAD+ <=> D-Ribulose 5-phosphate + CO2 + NADH + H+ (R10221, EC 1.1.1.343). Catalysed by 6-phosphogluconate dehydrogenase: Pgd.
Step 4: D-Ribulose 5-phosphate <=> D-Xylulose 5-phosphate (R01529, EC 5.1.3.1). Catalysed by ribulose-phosphate 3-epimerase: Rpe (117705048).
Step 5: From the product of step 3: D-Ribulose 5-phosphate <=> D-Ribose 5-phosphate. D-Ribose 5-phosphate <=> D-Ribulose 5-phosphate (R01056, EC 5.3.1.6). Catalysed by ribose 5-phosphate isomerase A: Rpia (117715797).
Step 6: D-Ribose 5-phosphate + D-Xylulose 5-phosphate <=> Sedoheptulose 7-phosphate + D-Glyceraldehyde 3-phosphate. Sedoheptulose 7-phosphate + D-Glyceraldehyde 3-phosphate <=> D-Ribose 5-phosphate + D-Xylulose 5-phosphate (R01641, EC 2.2.1.1). Catalysed by transketolase: Tktl1 (117695187), 117701564, Tkt (117706075), Tktl2 (117721909).
Step 7: Sedoheptulose 7-phosphate + D-Glyceraldehyde 3-phosphate <=> D-Erythrose 4-phosphate + D-Fructose 6-phosphate (R08575, EC 2.2.1.2). Catalysed by transaldolase: Taldo1 (117711880).
Step 8: D-Erythrose 4-phosphate + D-Xylulose 5-phosphate <=> D-Fructose 6-phosphate + D-Glyceraldehyde 3-phosphate. D-Fructose 6-phosphate + D-Glyceraldehyde 3-phosphate <=> D-Erythrose 4-phosphate + D-Xylulose 5-phosphate (R01067, EC 2.2.1.1). Catalysed by transketolase: Tktl1, 117701564, Tkt, Tktl2.
Step 9: D-Fructose 6-phosphate <=> alpha-D-Glucose 6-phosphate. alpha-D-Glucose 6-phosphate <=> D-Fructose 6-phosphate (R13199, EC 5.3.1.9). Catalysed by glucose-6-phosphate isomerase: Gpi (117704521).
Step 10: alpha-D-Glucose 6-phosphate <=> beta-D-Glucose 6-phosphate (R02739, EC 5.3.1.9). Catalysed by glucose-6-phosphate isomerase: Gpi.

Reductive pentose phosphate cycle (Calvin cycle) (module M00165, partly present)
Step 1: CO2 + D-Ribulose 1,5-bisphosphate <=> 3-Phospho-D-glycerate. Reaction R00024. No gene is listed for this step.
Step 2: 3-Phospho-D-glycerate <=> 3-Phospho-D-glyceroyl phosphate. ATP + 3-Phospho-D-glycerate <=> ADP + 3-Phospho-D-glyceroyl phosphate (R01512, EC 2.7.2.3). Catalysed by phosphoglycerate kinase: Pgk1 (117694130), 117713479, Pgk2 (117722620).
Step 3: 3-Phospho-D-glyceroyl phosphate <=> D-Glyceraldehyde 3-phosphate. D-Glyceraldehyde 3-phosphate + Orthophosphate + NAD+ <=> 3-Phospho-D-glyceroyl phosphate + NADH + H+ (R01061, EC 1.2.1.12). Catalysed by glyceraldehyde 3-phosphate dehydrogenase (phosphorylating): 117694695, 117695462, 117697274, 117697408, 117698962, 117699471, 117699526, 117701099, 117702086, 117707390, 117710610, 117710802, Gapdh (117715748), 117716610, 117716857, 117717366, 117721598, 117722455, 117724639.
Step 4: D-Glyceraldehyde 3-phosphate <=> Glycerone phosphate (R01015, EC 5.3.1.1). Catalysed by triosephosphate isomerase (TIM): Tpi1 (117715414).
Step 5: D-Glyceraldehyde 3-phosphate + Glycerone phosphate <=> D-Fructose 1,6-bisphosphate. D-Fructose 1,6-bisphosphate <=> Glycerone phosphate + D-Glyceraldehyde 3-phosphate (R01068, EC 4.1.2.13). Catalysed by fructose-bisphosphate aldolase, class I: Aldoa (117693513), Aldob (117709126), Aldoc (117711394), 117717009.
Step 6: D-Fructose 1,6-bisphosphate <=> D-Fructose 6-phosphate. D-Fructose 1,6-bisphosphate + H2O <=> D-Fructose 6-phosphate + Orthophosphate (R00762, EC 3.1.3.11). Catalysed by fructose-1,6-bisphosphatase I: Fbp1 (117713746), Fbp2 (117713747).
Step 7: D-Fructose 6-phosphate + D-Glyceraldehyde 3-phosphate <=> D-Erythrose 4-phosphate + D-Xylulose 5-phosphate. Reaction R01067 (Tktl1, 117701564, Tkt, Tktl2), as in step 8 of module M00004.
Step 8: D-Erythrose 4-phosphate + Glycerone phosphate <=> Sedoheptulose 1,7-bisphosphate. Sedoheptulose 1,7-bisphosphate <=> Glycerone phosphate + D-Erythrose 4-phosphate (R01829, EC 4.1.2.13). Catalysed by fructose-bisphosphate aldolase, class I: Aldoa, Aldob, Aldoc, 117717009.
Step 9: From the product of step 7: D-Erythrose 4-phosphate + D-Fructose 6-phosphate <=> Sedoheptulose 7-phosphate + D-Glyceraldehyde 3-phosphate. Reaction R08575 (Taldo1), as in step 7 of module M00004.
Step 10: From the product of step 8: Sedoheptulose 1,7-bisphosphate <=> Sedoheptulose 7-phosphate. Reaction R01845. No gene is listed for this step.
Step 11: Sedoheptulose 7-phosphate + D-Glyceraldehyde 3-phosphate <=> D-Ribose 5-phosphate + D-Xylulose 5-phosphate. Reaction R01641 (Tktl1, 117701564, Tkt, Tktl2), as in step 6 of module M00004.
Step 12: D-Ribose 5-phosphate <=> D-Ribulose 5-phosphate. Reaction R01056 (Rpia), as in step 5 of module M00004.
Step 13: From the product of step 11: D-Xylulose 5-phosphate <=> D-Ribulose 5-phosphate. Reaction R01529 (Rpe), as in step 4 of module M00004.
Step 14: D-Ribulose 5-phosphate <=> D-Ribulose 1,5-bisphosphate. Reaction R01523. No gene is listed for this step.

Further reactions
  Acetyl-CoA <=> Malonyl-CoA. ATP + Acetyl-CoA + HCO3- <=> ADP + Orthophosphate + Malonyl-CoA (R00742, EC 6.4.1.2). Catalysed by acetyl-CoA carboxylase / biotin carboxylase 2: Acacb (117698256), Acacb (143437588); acetyl-CoA carboxylase / biotin carboxylase 1: Acaca (117709906).
  3-Hydroxypropionyl-CoA <=> Propenoyl-CoA. 3-Hydroxypropionyl-CoA <=> Propenoyl-CoA + H2O (R03045, EC 4.2.1.17). Catalysed by enoyl-CoA hydratase: Echs1 (117713582); enoyl-CoA hydratase / 3-hydroxyacyl-CoA dehydrogenase / 3,2-trans-enoyl-CoA isomerase: 117702132, Ehhadh (117717517); enoyl-CoA hydratase / long-chain 3-hydroxyacyl-CoA dehydrogenase: Hadha (117716963).
  Propanoyl-CoA <=> (S)-Methylmalonyl-CoA. ATP + Propanoyl-CoA + HCO3- <=> ADP + Orthophosphate + (S)-Methylmalonyl-CoA (R01859, EC 6.4.1.3). Catalysed by propionyl-CoA carboxylase alpha subunit: Pcca (117705877); propionyl-CoA carboxylase beta subunit: Pccb (117693633).
  (S)-Methylmalonyl-CoA <=> (R)-Methylmalonyl-CoA. (R)-Methylmalonyl-CoA <=> (S)-Methylmalonyl-CoA (R02765, EC 5.1.99.1). Catalysed by methylmalonyl-CoA/ethylmalonyl-CoA epimerase: Mcee (117716406).
  (R)-Methylmalonyl-CoA <=> Succinyl-CoA (R00833, EC 5.4.99.2). Catalysed by methylmalonyl-CoA mutase: Mmut (117722300).
  Succinate <=> Fumarate. Quinone + Succinate <=> Hydroquinone + Fumarate (R02164, EC 1.3.5.1). Catalysed by succinate dehydrogenase (ubiquinone) flavoprotein subunit: Sdha (117723771); succinate dehydrogenase (ubiquinone) iron-sulfur subunit: Sdhb (117709445); succinate dehydrogenase (ubiquinone) cytochrome b560 subunit: Sdhc (117721910); succinate dehydrogenase (ubiquinone) membrane anchor subunit: Sdhd (117699282).
  Fumarate <=> (S)-Malate. (S)-Malate <=> Fumarate + H2O (R01082, EC 4.2.1.2). Catalysed by fumarate hydratase, class II: Fh (117721822).
  Crotonoyl-CoA <=> (S)-3-Hydroxybutanoyl-CoA. (S)-3-Hydroxybutanoyl-CoA <=> Crotonoyl-CoA + H2O (R03026, EC 4.2.1.17). Catalysed by enoyl-CoA hydratase: Echs1; enoyl-CoA hydratase / 3-hydroxyacyl-CoA dehydrogenase / 3,2-trans-enoyl-CoA isomerase: 117702132, Ehhadh; enoyl-CoA hydratase / long-chain 3-hydroxyacyl-CoA dehydrogenase: Hadha.
  (S)-3-Hydroxybutanoyl-CoA <=> Acetoacetyl-CoA. (S)-3-Hydroxybutanoyl-CoA + NAD+ <=> Acetoacetyl-CoA + NADH + H+ (R01975, EC 1.1.1.35). Catalysed by enoyl-CoA hydratase / 3-hydroxyacyl-CoA dehydrogenase / 3,2-trans-enoyl-CoA isomerase: 117702132, Ehhadh.
  Acetoacetyl-CoA <=> Acetyl-CoA. 2 Acetyl-CoA <=> CoA + Acetoacetyl-CoA (R00238, EC 2.3.1.9). Catalysed by acetyl-CoA C-acetyltransferase: Acat1 (117699323), 117700139, 117700241, Acat1 (143439211), 143440053, 143440056.
  Pyruvate <=> Oxaloacetate. ATP + Pyruvate + HCO3- <=> ADP + Orthophosphate + Oxaloacetate (R00344, EC 6.4.1.1). Catalysed by pyruvate carboxylase: Pc (117704743).
  Oxaloacetate <=> (S)-Malate. (S)-Malate + NAD+ <=> Oxaloacetate + NADH + H+ (R00342, EC 1.1.1.37). Catalysed by malate dehydrogenase: Mdh1 (117712519); malate dehydrogenase: Mdh2 (117697908), Mdh2 (143437911).
  2-Oxoglutarate <=> Isocitrate. Isocitrate + NADP+ <=> 2-Oxoglutarate + CO2 + NADPH + H+ (R00267, EC 1.1.1.42). Catalysed by isocitrate dehydrogenase: Idh2 (117705021), Idh1 (117705387).
  Isocitrate <=> cis-Aconitate. Isocitrate <=> cis-Aconitate + H2O (R01900, EC 4.2.1.3). Catalysed by aconitate hydratase: 117701822, Aco1 (117708990), Aco2 (117718765).
  cis-Aconitate <=> Citrate. Citrate <=> cis-Aconitate + H2O (R01325, EC 4.2.1.3). Catalysed by aconitate hydratase: 117701822, Aco1, Aco2.
  Citrate <=> Acetyl-CoA. ATP + Citrate + CoA <=> ADP + Orthophosphate + Acetyl-CoA + Oxaloacetate (R00352, EC 2.3.3.8). Catalysed by ATP citrate (pro-S)-lyase: Acly (117710100).
  (2S)-Ethylmalonyl-CoA <=> (2R)-Ethylmalonyl-CoA (R09979, EC 5.1.99.1). Catalysed by methylmalonyl-CoA/ethylmalonyl-CoA epimerase: Mcee.
  Oxaloacetate + Acetyl-CoA <=> Citrate. Citrate + CoA <=> Acetyl-CoA + H2O + Oxaloacetate (R00351, EC 2.3.3.1). Catalysed by citrate synthase: Cs (117696174), 117696626, Cs (143436361).
  Isocitrate <=> Oxalosuccinate. Isocitrate + NADP+ <=> Oxalosuccinate + NADPH + H+ (R01899, EC 1.1.1.42). Catalysed by isocitrate dehydrogenase: Idh2, Idh1.
  Oxalosuccinate <=> 2-Oxoglutarate. Oxalosuccinate <=> 2-Oxoglutarate + CO2 (R00268, EC 1.1.1.42). Catalysed by isocitrate dehydrogenase: Idh2, Idh1.
  2-Oxoglutarate <=> L-Glutamate. L-Glutamate + NADP+ + H2O <=> 2-Oxoglutarate + Ammonia + NADPH + H+ (R00248, EC 1.4.1.3). Catalysed by glutamate dehydrogenase (NAD(P)+): Glud1 (117705225).
  Glutaryl-CoA <=> Crotonoyl-CoA. Glutaryl-CoA + Electron-transferring flavoprotein <=> Crotonoyl-CoA + Reduced electron-transferring flavoprotein + CO2 (R02488, EC 1.3.8.6). Catalysed by glutaryl-CoA dehydrogenase: Gcdh (117723245).
  L-2-Aminoadipate <=> 2-Oxoadipate. L-2-Aminoadipate + 2-Oxoglutarate <=> 2-Oxoadipate + L-Glutamate (R01939, EC 2.6.1.39). Catalysed by kynurenine/2-aminoadipate aminotransferase: Aadat (117721588).
  Glycine <=> L-Serine. 5,10-Methylenetetrahydrofolate + Glycine + H2O <=> Tetrahydrofolate + L-Serine (R00945, EC 2.1.2.1). Catalysed by glycine hydroxymethyltransferase: Shmt2 (117696357), Shmt1 (117710463), Shmt2 (143436312).
  L-Serine <=> Hydroxypyruvate. L-Serine + Glyoxylate <=> Hydroxypyruvate + Glycine (R00588, EC 2.6.1.45). Catalysed by alanine-glyoxylate transaminase / serine-glyoxylate transaminase / serine-pyruvate transaminase: Agxt (117722471).
  Hydroxypyruvate <=> D-Glycerate. D-Glycerate + NAD+ <=> Hydroxypyruvate + NADH + H+ (R01388, EC 1.1.1.81). Catalysed by glyoxylate/hydroxypyruvate reductase: Grhpr (117708229).
  D-Glycerate <=> 2-Phospho-D-glycerate. D-Glycerate + ATP <=> 2-Phospho-D-glycerate + ADP (R08572, EC 2.7.1.165). Catalysed by glycerate 2-kinase: Glyctk (117693853).
  2-Phospho-D-glycerate <=> Phosphoenolpyruvate. 2-Phospho-D-glycerate <=> Phosphoenolpyruvate + H2O (R00658, EC 4.2.1.11). Catalysed by enolase 1/2/3: 117702263, Eno1 (117708338), Eno3 (117710670), 117711680, Eno2 (117714771), 117715773.
  5-Carboxy-2-pentenoyl-CoA <=> (3S)-3-Hydroxyadipyl-CoA. 5-Carboxy-2-pentenoyl-CoA + H2O <=> (3S)-3-Hydroxyadipyl-CoA (R06942, EC 4.2.1.17). Catalysed by enoyl-CoA hydratase: Echs1; enoyl-CoA hydratase / 3-hydroxyacyl-CoA dehydrogenase / 3,2-trans-enoyl-CoA isomerase: 117702132, Ehhadh; enoyl-CoA hydratase / long-chain 3-hydroxyacyl-CoA dehydrogenase: Hadha.
  (3S)-3-Hydroxyadipyl-CoA <=> 3-Oxoadipyl-CoA. (3S)-3-Hydroxyadipyl-CoA + NAD+ <=> 3-Oxoadipyl-CoA + NADH + H+ (R06941, EC 1.1.1.35). Catalysed by enoyl-CoA hydratase / 3-hydroxyacyl-CoA dehydrogenase / 3,2-trans-enoyl-CoA isomerase: 117702132, Ehhadh.
  Oxaloacetate <=> L-Aspartate. L-Aspartate + 2-Oxoglutarate <=> Oxaloacetate + L-Glutamate (R00355, EC 2.6.1.1). Catalysed by aspartate aminotransferase, cytoplasmic: 117694632, Got1 (117718544), Got1l1 (117722008); aspartate aminotransferase, mitochondrial: Got2 (117723196).
  Pyruvate <=> L-Alanine. L-Alanine + 2-Oxoglutarate <=> Pyruvate + L-Glutamate (R00258, EC 2.6.1.2). Catalysed by alanine transaminase: Gpt (117718440), Gpt2 (117723282).
  Acetate <=> Acetyl-CoA. ATP + Acetate + CoA <=> AMP + Diphosphate + Acetyl-CoA (R00235, EC 6.2.1.1). Catalysed by acetyl-CoA synthetase: Acss2 (117702919), Acss1 (117703464).
  Formate + Tetrahydrofolate <=> 10-Formyltetrahydrofolate. Tetrahydrofolate + Formate + ATP <=> ADP + Orthophosphate + 10-Formyltetrahydrofolate (R00943, EC 6.3.4.3). Catalysed by methylenetetrahydrofolate dehydrogenase (NADP+) / methenyltetrahydrofolate cyclohydrolase / formyltetrahydrofolate synthetase: Mthfd1 (117697507), Mthfd1 (143437083).
  10-Formyltetrahydrofolate <=> 5,10-Methenyltetrahydrofolate. 5,10-Methenyltetrahydrofolate + H2O <=> 10-Formyltetrahydrofolate + H+ (R01655, EC 3.5.4.9). Catalysed by methylenetetrahydrofolate dehydrogenase (NADP+) / methenyltetrahydrofolate cyclohydrolase / formyltetrahydrofolate synthetase: Mthfd1.
  5,10-Methenyltetrahydrofolate <=> 5,10-Methylenetetrahydrofolate. 5,10-Methylenetetrahydrofolate + NADP+ <=> 5,10-Methenyltetrahydrofolate + NADPH (R01220, EC 1.5.1.5). Catalysed by methylenetetrahydrofolate dehydrogenase (NADP+) / methenyltetrahydrofolate cyclohydrolase / formyltetrahydrofolate synthetase: Mthfd1.
  (2R)-3-Sulfolactate <=> 3-Sulfopyruvate. (2R)-3-Sulfolactate + NAD+ <=> 3-Sulfopyruvate + NADH + H+ (R07136, EC 1.1.1.37). Catalysed by malate dehydrogenase: Mdh1; malate dehydrogenase: Mdh2.
  3-Oxopropanoate <=> Acetyl-CoA. 3-Oxopropanoate + CoA + NAD+ <=> Acetyl-CoA + CO2 + NADH + H+ (R00705, EC 1.2.1.18, 1.2.1.27). Catalysed by malonate-semialdehyde dehydrogenase (acetylating) / methylmalonate-semialdehyde dehydrogenase: Aldh6a1 (117697115), Aldh6a1 (143436976).
  3-Oxopropanoate <=> Acetyl-CoA. 3-Oxopropanoate + CoA + NADP+ <=> Acetyl-CoA + CO2 + NADPH + H+ (R00706, EC 1.2.1.18). Catalysed by malonate-semialdehyde dehydrogenase (acetylating) / methylmalonate-semialdehyde dehydrogenase: Aldh6a1.
  Glycerone <=> Glycerone phosphate. ATP + Glycerone <=> ADP + Glycerone phosphate (R01011, EC 2.7.1.29). Catalysed by triose/dihydroxyacetone kinase / FAD-AMP lyase (cyclizing): Tkfc (117704890).
  D-Fructose 6-phosphate <=> D-Fructose 1,6-bisphosphate. ATP + D-Fructose 6-phosphate <=> ADP + D-Fructose 1,6-bisphosphate (R00756, EC 2.7.1.11). Catalysed by 6-phosphofructokinase 1: Pfkp (117713608), Pfkm (117719354), Pfkl (117724408).
  (S)-Malate <=> Pyruvate + CO2. (S)-Malate + NADP+ <=> Pyruvate + CO2 + NADPH + H+ (R00216, EC 1.1.1.40). Catalysed by malate dehydrogenase (oxaloacetate-decarboxylating)(NADP+): Me1 (117693420), Me3 (117694231).
  Sulfate <=> Adenylyl sulfate. ATP + Sulfate <=> Diphosphate + Adenylyl sulfate (R00529, EC 2.7.7.4). Catalysed by 3'-phosphoadenosine 5'-phosphosulfate synthase: Papss2 (117705925), Papss1 (117707104).
  Adenylyl sulfate <=> 3'-Phosphoadenylyl sulfate. ATP + Adenylyl sulfate <=> ADP + 3'-Phosphoadenylyl sulfate (R00509, EC 2.7.1.25). Catalysed by 3'-phosphoadenosine 5'-phosphosulfate synthase: Papss2, Papss1.
  Acetaldehyde <=> Acetate. Acetaldehyde + NAD+ + H2O <=> Acetate + NADH + H+ (R00710, EC 1.2.1.3). Catalysed by aldehyde dehydrogenase (NAD+): Aldh2 (117697986), Aldh1b1 (117708829), Aldh3a2 (117710937), Aldh2 (143437723); aldehyde dehydrogenase family 9 member A1: Aldh9a1 (117716148); aldehyde dehydrogenase family 7 member A1: Aldh7a1 (117719754).
  Acetaldehyde <=> Acetate. Acetaldehyde + NADP+ + H2O <=> Acetate + NADPH + H+ (R00711, EC 1.2.1.5). Catalysed by aldehyde dehydrogenase (NAD(P)+): Aldh3b1 (117699232), Aldh3a1 (117710473), 117714070, 117719884.
  Ethylene oxide <=> Ethylene glycol. Ethylene oxide + H2O <=> Ethylene glycol (R05842, EC 3.3.2.10). Catalysed by soluble epoxide hydrolase / lipid-phosphate phosphatase: Ephx2 (117706330).
  Glycolate <=> Glyoxylate. Glycolate + NADP+ <=> Glyoxylate + NADPH + H+ (R00465, EC 1.1.1.79). Catalysed by glyoxylate/hydroxypyruvate reductase: Grhpr.
  Glycolate <=> Glyoxylate. Glycolate + Oxygen <=> Glyoxylate + Hydrogen peroxide (R00475, EC 1.1.3.15). Catalysed by (S)-2-hydroxy-acid oxidase: Hao1 (117703858), Hao2 (117707496).
  Succinate <=> Succinyl-CoA. ITP + Succinate + CoA <=> IDP + Orthophosphate + Succinyl-CoA (R00727, EC 6.2.1.4). Catalysed by succinyl-CoA synthetase alpha subunit: Suclg1 (117715604); succinyl-CoA synthetase beta subunit: Sucla2 (117705800), Suclg2 (117715483).
  Fumarate + Acetoacetate <=> 4-Fumarylacetoacetate. Acetoacetate + Fumarate <=> 4-Fumarylacetoacetate + H2O (R01364, EC 3.7.1.2). Catalysed by fumarylacetoacetase: Fah (117698227).
  Pyruvate <=> Phosphoenolpyruvate. ATP + Pyruvate <=> ADP + Phosphoenolpyruvate (R00200, EC 2.7.1.40). Catalysed by pyruvate kinase: Pkm (117699104), 117720999, Pkm (143439302).
  Pyruvate <=> Acetyl-CoA. Pyruvate + CoA + NAD+ <=> Acetyl-CoA + CO2 + NADH + H+ (R00209, EC 1.2.1.104). Catalysed by pyruvate dehydrogenase E1 component subunit alpha: Pdha1 (117694157), 117700952, 117701853, Pdha2 (117707610); pyruvate dehydrogenase E1 component subunit beta: Pdhb (117705012); dihydrolipoyl dehydrogenase: Dld (117716972); pyruvate dehydrogenase E2 component (dihydrolipoyllysine-residue acetyltransferase): Dlat (117699342), Dlat (143439173).
  Succinate semialdehyde <=> Succinate. Succinate semialdehyde + NAD+ + H2O <=> Succinate + NADH + H+ (R00713, EC 1.2.1.24). Catalysed by succinate-semialdehyde dehydrogenase: Aldh5a1 (117714056).
  Oxaloacetate <=> Phosphoenolpyruvate. GTP + Oxaloacetate <=> GDP + Phosphoenolpyruvate + CO2 (R00431, EC 4.1.1.32). Catalysed by phosphoenolpyruvate carboxykinase (GTP): Pck1 (117703545), Pck2 (117706152).
  Oxaloacetate <=> Phosphoenolpyruvate. ITP + Oxaloacetate <=> IDP + Phosphoenolpyruvate + CO2 (R00726, EC 4.1.1.32). Catalysed by phosphoenolpyruvate carboxykinase (GTP): Pck1, Pck2.
